SRR9221912.asm1 (Gibbons-Lab/2021_microbiome_course_data): genome-scale metabolic model of an organism or community that the file does not name
File SRR9221912.asm1.xml.gz in the GitHub repository Gibbons-Lab/2021_microbiome_course_data.
Description: This model was built with CarveMe version 1.5.1

The model has 2267 reactions, 1390 metabolites and 655 genes. Metabolites by compartment: cytosol 936, extracellular space 246, periplasm 208.
The model file names no subsystems; reactions are grouped by the subsystem or pathway that their identifiers have in BiGG, VMH, KEGG or MetaCyc, so a group may be only a fragment of its pathway.

Subsystems (reactions, genes):
- Exchange and demand reactions: 240, 0
- Transport, Inner Membrane: 167, 105
- Transport: 161, 126
- Cofactor and Prosthetic Group Biosynthesis: 117, 93
- Nucleotide Salvage Pathway: 108, 68
- Alternate Carbon Metabolism: 84, 66
- PHAs Metabolism: 74, 2
- Glycerophospholipid metabolism: 65, 10
- Transport, Outer Membrane Porin: 57, 4
- Fatty Acid Metabolism: 54, 8
- Transport, Outer Membrane: 53, 9
- Amino Acid Metabolism: 48, 22
- Cell Envelope Biosynthesis: 43, 25
- Arginine and proline metabolism: 42, 34
- Inorganic Ion Transport and Metabolism: 41, 52
- Membrane Lipid Metabolism: 39, 14
- Reactions with no subsystem: 38, 28
- Transport, extracellular: 37, 32
- Purine and Pyrimidine Biosynthesis: 28, 33
- Oxidative Phosphorylation: 27, 30
- Glycolysis / Gluconeogenesis: 23, 24
- Tyrosine, Tryptophan, and Phenylalanine Metabolism: 22, 29
- Pyrimidine metabolism: 22, 7
- Valine, leucine, and isoleucine metabolism: 21, 21
- Cofactor and Prosthetic Group Metabolism: 21, 19
- Murein Recycling: 20, 13
- Transport, ABC system: 20, 17
- Nucleotide Metabolism: 20, 15
- Pyruvate metabolism: 18, 20
- Threonine and Lysine Metabolism: 17, 22
- Transport, solvent extrusion: 16, 5
- Folate Metabolism: 15, 13
- Methionine Metabolism: 14, 12
- Histidine metabolism: 14, 15
- Alternate Carbon and Nitrogen source, Dipeptide Metabolism: 13, 1
- Amino acids and related molecules: 13, 10
- Cysteine Metabolism: 12, 9
- Butanoate metabolism: 12, 6
- ATP-driven transport: 12, 16
- Glycine and Serine Metabolism: 11, 11
- Citric Acid Cycle: 11, 11
- Nitrogen metabolism: 11, 7
- Purine metabolism: 11, 6
- Pentose phosphate pathway: 11, 9
- Murein Biosynthesis: 10, 6
- Iron uptake and metabolism: 10, 5
- Lipids: 9, 6
- Carbohydrates and related molecules: 9, 5
- Xenobiotic tolerance: 9, 2
- Valine, leucine and isoleucine degradation: 9, 5
- Glutamate metabolism: 8, 15
- Metabolite Repair: 8, 2
- Fructose and mannose metabolism: 7, 5
- Fatty Acid Degradation: 7, 3
- Alanine and Aspartate Metabolism: 7, 11
- Glycine, serine and threonine metabolism: 7, 6
- Transport of unknown mechanism: 7, 0
- Fatty acid activation: 7, 2
- Lysine metabolism: 6, 1
- Aromatic Compounds Degradation, B Ketoadipate pathway: 6, 3
- Secondary transporters: 6, 6
- Vitamins and Cofactor Biosynthesis: 6, 4
- Nucleotides: 6, 2
- Alternate Carbon and Nitrogen source, Amines and Polyamines Metabolism: 6, 5
- Glyoxylate and dicarboxylate metabolism: 6, 9
- Polyprenyl Metabolism: 6, 2
- Central Metabolism: 5, 9
- Phenylalanine, tyrosine and tryptophan biosynthesis: 5, 6
- Pyrimidine catabolism: 5, 5
- Leucine Fermentation: 5, 3
- NAD Metabolism: 5, 3
- Lipid Metabolism: 4, 1
- Methylglyoxal Metabolism: 4, 3
- Selenoamino acid metabolism: 4, 2
- Lysine biosynthesis: 4, 3
- Redox Metabolism: 4, 4
- Tryptophan metabolism: 4, 4
- Sulfur metabolism: 4, 1
- Starch and sucrose metabolism: 4, 1
- Heavy Metal Tolerance: 4, 1
- Galactose metabolism: 4, 2
- Folate biosynthesis: 4, 4
- Terpenoid backbone biosynthesis: 4, 2
- Fatty acid synthesis: 4, 7
- Anaplerotic Reactions: 4, 5
- Other Amino Acid Metabolism: 3, 2
- Amino acid metabolism: Valine, Leucine and Isoleucine biosynthesis: 3, 2
- Riboflavin metabolism: 3, 3
- Propanoate metabolism: 3, 2
- Purine metabolism (De novo): 3, 3
- Glycerolipid metabolism: 3, 5
- Vitamin B12 and protoheme metabolism: 3, 3
- Oxidoreduction of electron transfer metabolites: 3, 4
- Alternate Carbon and Nitrogen source, D Amino acids Metabolism: 3, 1
- Glyoxylate Metabolism: 3, 3
- Energy Production and Conversion: 3, 2
- TCA cycle: 3, 6
- Carbohydrate Metabolism: 3, 2
- Pantothenate and CoA biosynthesis: 2, 2
- Thiamine metabolism: 2, 2
- Coenzymes and prosthetic groups: 2, 3
- Lysine degradation: 2, 2
- Alternate Carbon, Ascorbate and Aldarate Metabolism: 2, 0
- Phosphate and sulfur: 2, 0
- One carbon pool by folate: 2, 1
- Membrane bioenergetics: 2, 1
- Cholesterol metabolism: 2, 2
- Nitrite metabolism: 2, 2
- Channel-type facilitator: 2, 5
- Nicotinate and nicotinamide metabolism: 2, 0
- Biomass and maintenance functions: 2, 5
- Stickland Reaction: 2, 1
- Phenylalanine metabolism: 2, 2
- Inorganic polyphosphates metabolism: 2, 1
- Nucleotides and nucleic acids: 2, 2
- Aminosugar metabolism: 2, 3
- Cell Wall/Membrane/Envelope Metabolism: 2, 2
- 1 2 Propanediol Catabolism: 1, 0
- Alternate Carbon: 1, 1
- Alanine, aspartate and glutamate metabolism: 1, 1
- Benzoate degradation: 1, 1
- Urea cycle and metabolism of amino groups: 1, 1
- Aromatic Acid Breakdown: 1, 1
- PHB byosynthesis: 1, 0
- Aminosugars metabolism: 1, 1
- Alternate Carbon, Butanediol Metabolism: 1, 2
- Vitamins & Cofactor Biosynthesis: 1, 1
- IMP Biosynthesis: 1, 1
- beta-Alanine metabolism: 1, 1
- Cofactor and Prosthetic Group Biosynthesis, Pantothenate and CoA Biosynthesis: 1, 1
- Alternate Carbon and Nitrogen source, Nucleotide Metabolism: 1, 1
- Cell Envelope Biosynthesis, Cellulose Metabolism: 1, 0
- Other function: 1, 1
- Alternate Carbon and Nitrogen source, Ectoine Metabolism: 1, 1
- Pyrimidine Biosynthesis: 1, 1
- Methionine Salvage: 1, 0
- Energy Metabolism: 1, 2
- Methane metabolism: 1, 4
- PEP-dependent transporter: 1, 0
- Glutathione metabolism: 1, 1
- Hydrogen production: 1, 3
- Sulfite metabolism: 1, 0
- Citrate cycle (TCA cycle): 1, 1
- Fatty acid elongation: 1, 5
- L-alpha-aminoadipic acid (L-AAA) biosynthesis: 1, 0
- Photosynthesis: 1, 1
- Cofactor and Prosthetic Group Biosynthesis, Terpenoid backbone biosynthesis: 1, 2
- Cofactor biosynthesis: Folate biosynthesis: 1, 1
- Other: 1, 0
- Porphyrin and chlorophyll metabolism: 1, 1
- Aromatic Compounds Degradation, Phenylacetyl CoA Catabolom: 1, 1
- Phosphonate and phosphate metabolism: 1, 2
- CoA Biosynthesis: 1, 1
- Amino acid metabolism: Proline and Arginine metabolism: 1, 0
- Translation: 1, 2
- Tetrahydrobiopterin: 1, 2
- Pyridoxine Metabolism: 1, 0
- Pentose and glucuronate interconversions: 1, 0
- ROS Detoxification: 1, 1
- Amino sugar and nucleotide sugar metabolism: 1, 1
- Amino acid metabolism: Cysteine and Methionine metabolism: 1, 0

Biomass reaction Biomass reaction: 0.000223 10-Formyltetrahydrofolate + 0.513689 L-Alanine + 0.000223 S-Adenosyl-L-methionine + 0.295792 L-Arginine + 0.241055 L-Asparagine + 0.241055 L-Aspartate + 54.1248 ATP + 0.005205 Calcium + 0.005205 Chloride + 0.000576 Coenzyme A + 0.0001 Co2+ + 0.133508 CTP + 0.000709 Copper + 0.09158 L-Cysteine + 0.026166 DATP + 0.027017 DCTP + 0.027017 DGTP + 0.026166 DTTP + 0.000223 Flavin adenine dinucleotide oxidized + 0.006715 Fe2+ + 0.007808 Iron (Fe3+) + 0.26316 L-Glutamine + 0.26316 L-Glutamate + 0.612638 Glycine + 0.215096 GTP + 48.6015 H2O + 0.094738 L-Histidine + 0.290529 L-Isoleucine + 0.195193 Potassium + 0.450531 L-Leucine + 0.343161 L-Lysine + 0.153686 L-Methionine + 0.008675 Magnesium + 0.000223 5,10-Methylenetetrahydrofolate + 0.000691 Manganese + 0.0001 Menaquinol 8 + 0.001831 Nicotinamide adenine dinucleotide + 0.000447 Nicotinamide adenine dinucleotide phosphate + 0.185265 L-Phenylalanine + 0.221055 L-Proline + 0.000223 Pyridoxal 5'-phosphate + 0.000223 Riboflavin C17H20N4O6 + 0.215792 L-Serine + 0.004338 Sulfate + 0.000223 5,6,7,8-Tetrahydrofolate + 0.000223 Thiamine diphosphate + 0.253687 L-Threonine + 0.056843 L-Tryptophan + 0.137896 L-Tyrosine + 0.1 Undecaprenyl-diphospho-N-acetylmuramoyl-(N-acetylglucosamine)-L-ala-D-glu-meso-2,6-diaminopimeloyl-D-ala-D-ala + 0.144104 UTP + 0.423162 L-Valine + 0.000341 Zinc => 53.95 ADP + 53.95 H+ + 53.9457 Phosphate + 0.773903 Diphosphate